# Degradation of aromatic compounds - Candidatus Nitrosotenuis sp. DW1
KEGG pathway niu01220
Organism: Candidatus Nitrosotenuis sp. DW1 (Prokaryotes > Archaea > Nitrososphaerota > Nitrosotenuis)
Derived from the reference map by orthology, which does not show that the pathway is active here.
Class: Pathway map

[Reactions]
* Catechol => 2-Hydroxymuconate semialdehyde. Catechol + Oxygen <=> 2-Hydroxymuconate semialdehyde (R00816, EC 1.13.11.2). Catalysed by catechol 2,3-dioxygenase: DSQ19_02380.
* 2-Hydroxymuconate <=> gamma-Oxalocrotonate (R03966, EC 5.3.2.6). Catalysed by 4-oxalocrotonate tautomerase: DSQ19_00790.
* 4-Methylcatechol => 2-Hydroxy-5-methyl-cis,cis-muconic semialdehyde. 4-Methylcatechol + Oxygen <=> 2-Hydroxy-5-methyl-cis,cis-muconic semialdehyde (R05295, EC 1.13.11.2). Catalysed by catechol 2,3-dioxygenase: DSQ19_02380.
* 2-Hydroxy-5-methyl-cis,cis-muconate <=> 2-Oxo-5-methyl-cis-muconate (R05389, EC 5.3.2.6). Catalysed by 4-oxalocrotonate tautomerase: DSQ19_00790.
* trans-Cinnamate => cis-3-(3-Carboxyethenyl)-3,5-cyclohexadiene-1,2-diol. trans-Cinnamate + Oxygen + NADH + H+ <=> cis-3-(3-Carboxyethenyl)-3,5-cyclohexadiene-1,2-diol + NAD+ (R06783, EC 1.14.12.19). Catalysed by 3-phenylpropionate/trans-cinnamate dioxygenase ferredoxin component: DSQ19_01695, DSQ19_02490.
* 2,3-Dihydroxytoluene => 2-Hydroxy-6-keto-2,4-heptadienoate. 2,3-Dihydroxytoluene + Oxygen <=> 2-Hydroxy-6-keto-2,4-heptadienoate (R04089, EC 1.13.11.2). Catalysed by catechol 2,3-dioxygenase: DSQ19_02380.
* Phenol => 4-Hydroxybenzoate. 4-Hydroxybenzoate <=> Phenol + CO2 (R01238, EC 4.1.1.61). Catalysed by flavin prenyltransferase: DSQ19_04520.
* 3-Vinylcatechol => 2-Hydroxy-6-oxoocta-2,4,7-trienoate. 3-Vinylcatechol + Oxygen <=> 2-Hydroxy-6-oxoocta-2,4,7-trienoate (R05404, EC 1.13.11.2). Catalysed by catechol 2,3-dioxygenase: DSQ19_02380.
* Phenylpropanoate => cis-3-(Carboxy-ethyl)-3,5-cyclo-hexadiene-1,2-diol. Phenylpropanoate + Oxygen + NADH + H+ <=> cis-3-(Carboxy-ethyl)-3,5-cyclo-hexadiene-1,2-diol + NAD+ (R06782, EC 1.14.12.19). Catalysed by 3-phenylpropionate/trans-cinnamate dioxygenase ferredoxin component: DSQ19_01695, DSQ19_02490.
* 1-Hydroxymethylnaphthalene => 1-Naphthaldehyde. 1-Hydroxymethylnaphthalene + NAD+ <=> 1-Naphthaldehyde + NADH + H+ (R06917, EC 1.1.1.1). Catalysed by alcohol dehydrogenase, propanol-preferring: DSQ19_02655, DSQ19_06765.
* (2-Naphthyl)methanol => 2-Naphthaldehyde. (2-Naphthyl)methanol + NAD+ <=> 2-Naphthaldehyde + NADH + H+ (R06927, EC 1.1.1.1). Catalysed by alcohol dehydrogenase, propanol-preferring: DSQ19_02655, DSQ19_06765.
